SRR9206047.asm1 (Gibbons-Lab/2021_microbiome_course_data): Amino acid metabolism: Valine, Leucine and Isoleucine biosynthesis
Organism: an organism or community that the file does not name
3 reactions and 3 genes.
The model file names no subsystems; reactions are grouped by the subsystem or pathway that their identifiers have in BiGG, VMH, KEGG or MetaCyc, so a group may be only a fragment of its pathway.

- 2-(alpha-Hydroxyethyl)thiamine diphosphate + Pyruvate => (S)-2-Acetolactate + Thiamine diphosphate in the cytosol. Acetolactate synthase (step 2), encoded by k141_176_243 or k141_33_30.
- (S)-2-Aceto-2-hydroxybutanoate => (R)-3-Hydroxy-3-methyl-2-oxopentanoate in the cytosol. Ketol-acid reductoisomerase, encoded by k141_176_240.
- (R)-3-Hydroxy-3-methyl-2-oxopentanoate + H+ + NADPH => (R)-2,3-Dihydroxy-3-methylpentanoate + NADP+ in the cytosol. Ketol-acid reductoisomerase, (R)-2,3-Dihydroxy-3-methylpentanoate forming, encoded by k141_176_240.

Genes: k141_176_243, k141_33_30, k141_176_240